SRR22360819_bin.4 (ParkinsonLab/Chicken_microbiome): (R)-cysteate degradation
Organism: an organism or community that the file does not name
7 reactions and 2 genes.

reaction | equation | compartment | EC | gene rule | PMID
rxn00260_c0: L-Aspartate:2-oxoglutarate aminotransferase | 2-Oxoglutarate + L-Aspartate <-> Oxaloacetate + L-Glutamate | cytosol | 2.6.1.1 | k141_100002_9413_8256 or k141_28085_10084_11268 | -
rxn00493_c0: L-Phenylalanine:2-oxoglutarate aminotransferase | 2-Oxoglutarate + L-Phenylalanine <-> L-Glutamate + Phenylpyruvate | cytosol | 2.6.1.1, 2.6.1.57, 2.6.1.27 | k141_100002_9413_8256 or k141_28085_10084_11268 | -
rxn00527_c0: L-Tyrosine:2-oxoglutarate aminotransferase | 2-Oxoglutarate + L-Tyrosine <-> L-Glutamate + p-hydroxyphenylpyruvate | cytosol | 2.6.1.1 | k141_100002_9413_8256 or k141_28085_10084_11268 | -
rxn00647_c0: L-Cysteine:2-oxoglutarate aminotransferase | 2-Oxoglutarate + L-Cysteine <-> L-Glutamate + Mercaptopyruvate | cytosol | 2.6.1.1 | k141_100002_9413_8256 or k141_28085_10084_11268 | -
rxn01757_c0: L-Cysteate:2-oxoglutarate aminotransferase | 2-Oxoglutarate + L-Cysteate <-> L-Glutamate + 3-Sulfopyruvate | cytosol | 2.6.1.1 | k141_100002_9413_8256 or k141_28085_10084_11268 | -
rxn01906_c0: 3-Sulfino-L-alanine:2-oxoglutarate aminotransferase | 2-Oxoglutarate + 3-Sulfinoalanine <-> L-Glutamate + 3-Sulfinopyruvate | cytosol | 2.6.1.1 | k141_100002_9413_8256 or k141_28085_10084_11268 | -
rxn15507_c0: L-erythro-4-Hydroxyglutamate:2-oxoglutarate aminotransferase | 2-Oxoglutarate + (2S,4R)-2-amino-4-hydroxypentanedioate <-> L-Glutamate + (2R)-2-hydroxy-4-oxopentanedioate | cytosol | 2.6.1.1 | k141_100002_9413_8256 or k141_28085_10084_11268 | -